Fatty acid elongation in Saccharomyces cerevisiae S288C
Subsystem of Results_151006_Anaerobic_0.25_iMM904_NADcorrected_1127_FTHFLm_g_m_n_c (tlawrence3/Tasmanian-Devil), a genome-scale metabolic model of Saccharomyces cerevisiae S288C. It holds 4 reactions and 4 genes.
The model file names no subsystems; reactions are grouped by the subsystem or pathway that their identifiers have in BiGG, VMH, KEGG or MetaCyc, so a group may be only a fragment of its pathway.

1. Fatty acyl CoA synthase  n C80CoA   lumped reaction (R_FAS80COA_L), EC 2.3.1.86
   Acetyl_CoA + 3 Malonyl_CoA => 3 CO2 + 3 Coenzyme_A + Octanoyl CoA n C80CoA  (cytosol)
   Genes: ACB1 [YGR037C] and ACC1 [YNR016C] and (FAS1 [YKL182W] and FAS2 [YPL231W])

2. Fatty acyl CoA synthase  n C100CoA (R_FAS100COA), EC 2.3.1.86
   Malonyl_CoA + Octanoyl CoA n C80CoA => CO2 + Coenzyme_A + Decanoyl CoA n C100CoA  (cytosol)
   Genes: ACB1 [YGR037C] and ACC1 [YNR016C] and (FAS1 [YKL182W] and FAS2 [YPL231W])

3. Fatty acyl CoA synthase  n C120CoA (R_FAS120COA), EC 2.3.1.86
   Decanoyl CoA n C100CoA + Malonyl_CoA => CO2 + Coenzyme_A + Dodecanoyl CoA n C120CoA  (cytosol)
   Genes: ACB1 [YGR037C] and ACC1 [YNR016C] and (FAS1 [YKL182W] and FAS2 [YPL231W])

4. Fatty acyl CoA synthase  n C140CoA (R_FAS140COA), EC 2.3.1.86
   Dodecanoyl CoA n C120CoA + Malonyl_CoA => CO2 + Coenzyme_A + Tetradecanoyl CoA n C140CoA  (cytosol)
   Genes: ACB1 [YGR037C] and ACC1 [YNR016C] and (FAS1 [YKL182W] and FAS2 [YPL231W])